Lactobacillus equigenerosi DSM 18793 = JCM 14505 (Tjmoutinho/Lactobacillus): Pentose and glucuronate interconversions
Organism: Limosilactobacillus equigenerosi DSM 18793 = JCM 14505
10 reactions and 12 genes.
The model file names no subsystems; reactions are grouped by the subsystem or pathway that their identifiers have in BiGG, VMH, KEGG or MetaCyc, so a group may be only a fragment of its pathway.

- ATP + D-Ribulose ⇌ ADP + H+ + D-Ribulose5-phosphate in the cytosol. ATP:D-ribulose 5-phosphotransferase (EC 2.7.1.16, 2.7.1.47), encoded by 1423742_._4_._peg_._499.
- Xylose ⇌ D-Lyxulose in the cytosol. D-xylose aldose-ketose-isomerase (EC 5.3.1.5), encoded by 1423742_._4_._peg_._547 or 1423742_._4_._peg_._966.
- ATP + D-Lyxulose ⇌ ADP + H+ + D-Xylulose5-phosphate in the cytosol. ATP:D-xylulose 5-phosphotransferase (EC 2.7.1.17), encoded by 1423742_._4_._peg_._546.
- L-ribulose-5-phosphate ⇌ D-Xylulose5-phosphate in the cytosol. L-ribulose-5-phosphate 4-epimerase (EC 5.1.3.4), encoded by 1423742_._4_._peg_._498.
- UTP + Glucose-1-phosphate ⇌ PPi + UDP-glucose in the cytosol. UTP:alpha-D-glucose-1-phosphate uridylyltransferase (EC 2.7.7.9), encoded by 1423742_._4_._peg_._1012.
- NADP + L-Lyxitol ⇌ NADPH + H+ + L-Arabinose in the cytosol. L-Arabitol:NADP+ 1-oxidoreductase (EC 1.1.1.21), encoded by 1423742_._4_._peg_._502 or 1423742_._4_._peg_._899.
- L-Arabinose ⇌ L-Ribulose in the cytosol. L-Arabinose aldose-ketose-isomerase (EC 5.3.1.4), encoded by 1423742_._4_._peg_._501 or 1423742_._4_._peg_._1070.
- ATP + L-Ribulose ⇌ ADP + H+ + L-ribulose-5-phosphate in the cytosol. ATP:L-ribulose 5-phosphotransferase (EC 2.7.1.16), encoded by 1423742_._4_._peg_._499.
- L-ribulose-5-phosphate ⇌ L-Xylulose 5-phosphate in the cytosol. L-ribulose-5-phosphate 3-epimerase (EC 5.-.-.-, 5.1.3.1, 5.1.3.22), encoded by 1423742_._4_._peg_._1111.
- L-Xylulose 1-phosphate ⇌ Glycerone-phosphate + Glycolaldehyde in the cytosol. L-xylulose 1-phosphate glycolaldehyde-lyase (glycerone-phosphate-forming) (EC 4.1.2.19), encoded by 1423742_._4_._peg_._1155.